# Metabolic pathways - Phytophthora infestans (part 5 of 8)
KEGG pathway pif01100
Organism: Phytophthora infestans (Eukaryotes > Protists > Stramenopiles > Oomycetes)
Projected from a reference pathway through KEGG orthologs, so not all of it need apply to this organism.

Further reactions
* 7-Dehydrocholesterol <=> Cholesterol. Cholesterol + NADP+ <=> 7-Dehydrocholesterol + NADPH + H+ (R01456, EC 1.3.1.21). Catalysed by 7-dehydrocholesterol reductase: PITG_13128.
* OPC8-CoA <=> trans-2-Enoyl-OPC8-CoA. OPC8-CoA + FAD <=> trans-2-Enoyl-OPC8-CoA + FADH2 (R07888, EC 1.3.3.6). Catalysed by acyl-CoA oxidase: PITG_05485, PITG_05486, PITG_06755, PITG_10305, PITG_10309, PITG_10430, PITG_10437, PITG_10443, PITG_19252.
* 3-Oxo-OPC8-CoA <=> OPC6-CoA. OPC6-CoA + Acetyl-CoA <=> CoA + 3-Oxo-OPC8-CoA (R07891, EC 2.3.1.16). Catalysed by acetyl-CoA acyltransferase 1: PITG_07953.
* OPC6-CoA <=> trans-2-Enoyl-OPC6-CoA. OPC6-CoA + FAD <=> trans-2-Enoyl-OPC6-CoA + FADH2 (R07892, EC 1.3.3.6). Catalysed by acyl-CoA oxidase: PITG_05485, PITG_05486, PITG_06755, PITG_10305, PITG_10309, PITG_10430, PITG_10437, PITG_10443, PITG_19252.
* 3-Oxo-OPC6-CoA <=> OPC4-CoA. OPC4-CoA + Acetyl-CoA <=> CoA + 3-Oxo-OPC6-CoA (R07895, EC 2.3.1.16). Catalysed by acetyl-CoA acyltransferase 1: PITG_07953.
* OPC4-CoA <=> trans-2-Enoyl-OPC4-CoA. OPC4-CoA + FAD <=> trans-2-Enoyl-OPC4-CoA + FADH2 (R07896, EC 1.3.3.6). Catalysed by acyl-CoA oxidase: PITG_05485, PITG_05486, PITG_06755, PITG_10305, PITG_10309, PITG_10430, PITG_10437, PITG_10443, PITG_19252.
* 3-Oxo-OPC4-CoA <=> (+)-7-Isojasmonic acid CoA. (+)-7-Isojasmonic acid CoA + Acetyl-CoA <=> CoA + 3-Oxo-OPC4-CoA (R07899, EC 2.3.1.16). Catalysed by acetyl-CoA acyltransferase 1: PITG_07953.
* Pyruvate <=> Oxaloacetate. ATP + Pyruvate + HCO3- <=> ADP + Orthophosphate + Oxaloacetate (R00344, EC 6.4.1.1). Catalysed by pyruvate carboxylase: PITG_06448.
* Citrate <=> Acetyl-CoA. ATP + Citrate + CoA <=> ADP + Orthophosphate + Acetyl-CoA + Oxaloacetate (R00352, EC 2.3.3.8). Catalysed by ATP citrate (pro-S)-lyase: PITG_18720.
* (Z)-But-1-ene-1,2,4-tricarboxylate <=> Homoisocitrate. Homoisocitrate <=> (Z)-But-1-ene-1,2,4-tricarboxylate + H2O (R04371, EC 4.2.1.36). Catalysed by homoaconitate hydratase: PITG_12462.
* 2-Oxoglutarate <=> L-Glutamate. L-Glutamate + NADP+ + H2O <=> 2-Oxoglutarate + Ammonia + NADPH + H+ (R00248, EC 1.4.1.13, 1.4.1.4). Catalysed by glutamate dehydrogenase (NADP+): PITG_07671; glutamate synthase (NADPH) small chain: PITG_07380.
* 7,8-Dihydroneopterin 3'-triphosphate <=> 7,8-Dihydroneopterin. 7,8-Dihydroneopterin 3'-triphosphate + 3 H2O <=> 7,8-Dihydroneopterin + 3 Orthophosphate (R04620, EC 3.1.3.1). Catalysed by alkaline phosphatase: PITG_18078, PITG_18083; alkaline phosphatase D: PITG_05604.
* S-Methyl-5-thio-D-ribulose 1-phosphate <=> 2,3-Diketo-5-methylthiopentyl-1-phosphate. S-Methyl-5-thio-D-ribulose 1-phosphate <=> 2,3-Diketo-5-methylthiopentyl-1-phosphate + H2O (R07392, EC 4.2.1.109). Catalysed by methylthioribulose 1-phosphate dehydratase / enolase-phosphatase E1: PITG_16113.
* 2,3-Diketo-5-methylthiopentyl-1-phosphate <=> 1,2-Dihydroxy-5-(methylthio)pent-1-en-3-one. 2,3-Diketo-5-methylthiopentyl-1-phosphate + H2O <=> 1,2-Dihydroxy-5-(methylthio)pent-1-en-3-one + Orthophosphate (R07395, EC 3.1.3.77). Catalysed by methylthioribulose 1-phosphate dehydratase / enolase-phosphatase E1: PITG_16113.
* 4-Methylthio-2-oxobutanoic acid <=> L-Methionine. 4-Methylthio-2-oxobutanoic acid + L-Glutamate <=> L-Methionine + 2-Oxoglutarate (R07396, EC 2.6.1.5). Catalysed by tyrosine aminotransferase: PITG_03427.
* Lipid A disaccharide <=> 2,3,2'3'-Tetrakis(3-hydroxytetradecanoyl)-D-glucosaminyl-1,6-beta-D-glucosamine 1,4'-bisphosphate. ATP + Lipid A disaccharide <=> ADP + 2,3,2'3'-Tetrakis(3-hydroxytetradecanoyl)-D-glucosaminyl-1,6-beta-D-glucosamine 1,4'-bisphosphate (R04657, EC 2.7.1.130). Catalysed by tetraacyldisaccharide 4'-kinase: PITG_04011.
* Malonyl-[acp] methyl ester <=> 3-Ketoglutaryl-[acp] methyl ester. Malonyl-[acp] methyl ester + Malonyl-[acyl-carrier protein] <=> 3-Ketoglutaryl-[acp] methyl ester + CO2 + Acyl-carrier protein (R10115, EC 2.3.1.179). Catalysed by 3-oxoacyl-[acyl-carrier-protein] synthase II: PITG_00300.
* Glutaryl-[acp] methyl ester <=> 3-Ketopimeloyl-[acp] methyl ester. Glutaryl-[acp] methyl ester + Malonyl-[acyl-carrier protein] <=> 3-Ketopimeloyl-[acp] methyl ester + CO2 + Acyl-carrier protein (R10119, EC 2.3.1.179). Catalysed by 3-oxoacyl-[acyl-carrier-protein] synthase II: PITG_00300.
* 4-Hydroxybenzoate + all-trans-Polyprenyl diphosphate <=> 4-Hydroxy-3-polyprenylbenzoate. all-trans-Polyprenyl diphosphate + 4-Hydroxybenzoate <=> 4-Hydroxy-3-polyprenylbenzoate + Diphosphate (R05000, EC 2.5.1.39). Catalysed by 4-hydroxybenzoate polyprenyltransferase: PITG_02846.
* 2-Methoxy-6-all-trans-polyprenyl-1,4-benzoquinol <=> 5-Methoxy-2-methyl-3-(all-trans-polyprenyl)benzene-1,4-diol. S-Adenosyl-L-methionine + 2-Methoxy-6-all-trans-polyprenyl-1,4-benzoquinol <=> S-Adenosyl-L-homocysteine + 5-Methoxy-2-methyl-3-(all-trans-polyprenyl)benzene-1,4-diol (R09737, EC 2.1.1.201). Catalysed by 2-methoxy-6-polyprenyl-1,4-benzoquinol methylase: PITG_07701.
* Xylitol <=> D-Xylulose. Xylitol + NAD+ <=> D-Xylulose + NADH + H+ (R01896, EC 1.1.1.9). Catalysed by D-xylulose reductase: PITG_04121, PITG_04983, PITG_04985, PITG_04989.
* D-Xylulose <=> D-Xylulose 5-phosphate. ATP + D-Xylulose <=> ADP + D-Xylulose 5-phosphate (R01639, EC 2.7.1.17). Catalysed by xylulokinase: PITG_00452.
* Cob(II)yrinate a,c diamide <=> Adenosyl cobyrinate a,c diamide. 2 ATP + 2 Cob(II)yrinate a,c diamide + [Reduced NADPH---hemoprotein reductase] <=> 2 Triphosphate + 2 Adenosyl cobyrinate a,c diamide + [Oxidized NADPH---hemoprotein reductase] (R12184, EC 2.5.1.17). Catalysed by cob(I)alamin adenosyltransferase: PITG_19474.
* (GlcA)2 (GlcNAc)2 (S)2 <=> (GlcA)2 (GlcNAc)1 (S)2. G13038 + H2O <=> G13039 + N-Acetyl-D-glucosamine (R07816, EC 3.2.1.50). Catalysed by alpha-N-acetylglucosaminidase: PITG_10027, PITG_10050.
* 5-Carboxy-2-pentenoyl-CoA <=> (3S)-3-Hydroxyadipyl-CoA. 5-Carboxy-2-pentenoyl-CoA + H2O <=> (3S)-3-Hydroxyadipyl-CoA (R06942, EC 4.2.1.17). Catalysed by enoyl-CoA hydratase: PITG_17406; enoyl-CoA hydratase / long-chain 3-hydroxyacyl-CoA dehydrogenase: PITG_06693.
* (3S)-3-Hydroxyadipyl-CoA <=> 3-Oxoadipyl-CoA. (3S)-3-Hydroxyadipyl-CoA + NAD+ <=> 3-Oxoadipyl-CoA + NADH + H+ (R06941, EC 1.1.1.35). Catalysed by 3-hydroxyacyl-CoA dehydrogenase: PITG_08061.
* (2S,3R)-3-Hydroxybutane-1,2,3-tricarboxylate <=> Succinate. (2S,3R)-3-Hydroxybutane-1,2,3-tricarboxylate <=> Pyruvate + Succinate (R00409, EC 4.1.3.30). Catalysed by isocitrate/methylisocitrate lyase: PITG_07027.
* 4-Hydroxy-3-polyprenylbenzoate <=> 3,4-Dihydroxy-5-polyprenylbenzoate. 4-Hydroxy-3-polyprenylbenzoate + 2 Reduced [2Fe-2S] ferredoxin + Oxygen + 2 H+ <=> 3,4-Dihydroxy-5-polyprenylbenzoate + 2 Oxidized [2Fe-2S] ferredoxin + H2O (R08770, EC 1.14.15.45). Catalysed by 4-hydroxy-3-polyprenylbenzoate 5-hydroxylase / 2-methoxy-6-polyprenylphenol 4-hydroxylase: PITG_14563.
* 3-Methoxy-4-hydroxy-5-polyprenylbenzoate <=> 2-Polyprenyl-6-methoxyphenol. 3-Methoxy-4-hydroxy-5-polyprenylbenzoate <=> 2-Polyprenyl-6-methoxyphenol + CO2 (R08772, EC 4.1.1.130). Catalysed by 4-hydroxy-3-methoxy-5-polyprenylbenzoate decarboxylase: PITG_13416.
* L-Galactono-1,4-lactone <=> Ascorbate. L-Galactono-1,4-lactone + 2 Ferricytochrome c <=> Ascorbate + 2 Ferrocytochrome c + 2 H+ (R00640, EC 1.3.2.3). Catalysed by L-galactono-1,4-lactone dehydrogenase: PITG_05465.
* N-Acetyl-L-citrulline <=> L-Citrulline. N-Acetyl-L-citrulline + H2O <=> Acetate + L-Citrulline (R09107, EC 3.5.1.16). Catalysed by acetylornithine deacetylase: PITG_05858, PITG_05861.
* Acetate <=> Acetyl-CoA. ATP + Acetate + CoA <=> AMP + Diphosphate + Acetyl-CoA (R00235, EC 6.2.1.1). Catalysed by acetyl-CoA synthetase: PITG_00719, PITG_00720, PITG_00721.
* 5,10-Methylenetetrahydrofolate <=> 5-Methyltetrahydrofolate. 5-Methyltetrahydrofolate + NAD+ <=> 5,10-Methylenetetrahydrofolate + NADH + H+ (R07168, EC 1.5.1.54). Catalysed by methylenetetrahydrofolate reductase (NADH): PITG_05377, PITG_20272, PITG_22381.
* Thiamin monophosphate <=> Thiamine. Thiamin monophosphate + H2O <=> Thiamine + Orthophosphate (R02135, EC 3.1.3.1). Catalysed by alkaline phosphatase: PITG_18078, PITG_18083.
* Thiamine <=> Thiamin diphosphate. ATP + Thiamine <=> AMP + Thiamin diphosphate (R00619, EC 2.7.6.2). Catalysed by thiamine pyrophosphokinase: PITG_07866.
* 2-trans,6-trans-Farnesal <=> Farnesoic acid. 2-trans,6-trans-Farnesal + NAD+ + H2O <=> Farnesoic acid + NADH + H+ (R08146, EC 1.2.1.3). Catalysed by aldehyde dehydrogenase (NAD+): PITG_01253, PITG_10940, PITG_11229, PITG_11605, PITG_18012.
* (S)-Dihydroorotate <=> Orotate. (S)-Dihydroorotate + Quinone <=> Orotate + Hydroquinone (R01868, EC 1.3.5.2). Catalysed by dihydroorotate dehydrogenase: PITG_01913.
* Orotate + 5-Phospho-alpha-D-ribose 1-diphosphate <=> Orotidine 5'-phosphate. Orotidine 5'-phosphate + Diphosphate <=> Orotate + 5-Phospho-alpha-D-ribose 1-diphosphate (R01870, EC 2.4.2.10). Catalysed by uridine monophosphate synthetase: PITG_09576, PITG_09635.
* Orotidine 5'-phosphate <=> UMP. Orotidine 5'-phosphate <=> UMP + CO2 (R00965, EC 4.1.1.23). Catalysed by uridine monophosphate synthetase: PITG_09576, PITG_09635.
* Tn antigen <=> Thomsen-Friedenreich antigen. UDP-D-galactose + Tn antigen <=> UDP + Thomsen-Friedenreich antigen (R05908, EC 2.4.1.122). Catalysed by glycoprotein-N-acetylgalactosamine 3-beta-galactosyltransferase: PITG_07926, PITG_08426.
* L-Threonine <=> 2-Oxobutanoate. L-Threonine <=> 2-Oxobutanoate + Ammonia (R00996, EC 4.3.1.19). Catalysed by threonine dehydratase: PITG_07283, PITG_08022.
* Ammonia <=> L-Glutamine. ATP + L-Glutamate + Ammonia <=> ADP + Orthophosphate + L-Glutamine (R00253, EC 6.3.1.2). Catalysed by glutamine synthetase: PITG_14179, PITG_14180.
* (2R)-3-Sulfolactate <=> 3-Sulfopyruvate. (2R)-3-Sulfolactate + NAD+ <=> 3-Sulfopyruvate + NADH + H+ (R07136, EC 1.1.1.37). Catalysed by malate dehydrogenase: PITG_15476; malate dehydrogenase: PITG_13614.
* O-Phospho-L-homoserine <=> L-Threonine. O-Phospho-L-homoserine + H2O <=> L-Threonine + Orthophosphate (R01466, EC 4.2.3.1). Catalysed by threonine synthase: PITG_13139.
* 8-Amino-7-(carboxyamino)nonanoate <=> Dethiobiotin. 8-Amino-7-(carboxyamino)nonanoate + ATP <=> Dethiobiotin + ADP + Orthophosphate (R12934, EC 6.3.3.3). Catalysed by bifunctional dethiobiotin synthetase / spermidine---8-amino-7-oxononanoate transaminase: PITG_06454.
* L-Glutamate + L-Cysteine <=> gamma-L-Glutamyl-L-cysteine. ATP + L-Glutamate + L-Cysteine <=> ADP + Orthophosphate + gamma-L-Glutamyl-L-cysteine (R00894, EC 6.3.2.2). Catalysed by glutamate---cysteine ligase catalytic subunit: PITG_07991.
* N-Acetyl-alpha-D-galactosamine 1-phosphate <=> UDP-N-acetyl-D-galactosamine. UTP + N-Acetyl-alpha-D-galactosamine 1-phosphate <=> Diphosphate + UDP-N-acetyl-D-galactosamine (R10183, EC 2.7.7.83). Catalysed by UDP-N-acetylglucosamine/UDP-N-acetylgalactosamine diphosphorylase: PITG_03027.
* Testosterone <=> Dihydrotestosterone. Dihydrotestosterone + NADP+ <=> Testosterone + NADPH + H+ (R02497, EC 1.3.1.22). Catalysed by 3-oxo-5-alpha-steroid 4-dehydrogenase 3 / polyprenol reductase: PITG_09474.
* 1D-myo-Inositol 3-phosphate <=> myo-Inositol. 1D-myo-Inositol 3-phosphate + H2O <=> myo-Inositol + Orthophosphate (R01187, EC 3.1.3.25). Catalysed by myo-inositol-1(or 4)-monophosphatase: PITG_09566.
* N4-Acetylaminobutanal <=> 4-Acetamidobutanoate. N4-Acetylaminobutanal + NAD+ + H2O <=> 4-Acetamidobutanoate + NADH + H+ (R05050, EC 1.2.1.3). Catalysed by aldehyde dehydrogenase (NAD+): PITG_01253, PITG_10940, PITG_11229, PITG_11605, PITG_18012; aldehyde dehydrogenase family 7 member A1: PITG_05462.
* L-Tyrosine <=> 3,4-Dihydroxy-L-phenylalanine. L-Tyrosine + Oxygen <=> 3,4-Dihydroxy-L-phenylalanine + H2O (R00731, EC 1.14.18.1). Catalysed by tyrosinase: PITG_05533, PITG_09759, PITG_22861.
* Sulfate <=> Adenylyl sulfate. ATP + Sulfate <=> Diphosphate + Adenylyl sulfate (R00529, EC 2.7.7.4). Catalysed by 3'-phosphoadenosine 5'-phosphosulfate synthase: PITG_04010.
* Adenylyl sulfate <=> 3'-Phosphoadenylyl sulfate. ATP + Adenylyl sulfate <=> ADP + 3'-Phosphoadenylyl sulfate (R00509, EC 2.7.1.25). Catalysed by 3'-phosphoadenosine 5'-phosphosulfate synthase: PITG_04010.
* Sulfite <=> Hydrogen sulfide. Hydrogen sulfide + 3 NADP+ + 3 H2O <=> Sulfite + 3 NADPH + 3 H+ (R00858, EC 1.8.1.2). Catalysed by sulfite reductase (NADPH) flavoprotein alpha-component: PITG_19263; sulfite reductase (NADPH) hemoprotein beta-component: PITG_18187.
* 2,5-Dioxopentanoate <=> 2-Oxoglutarate. 2,5-Dioxopentanoate + NADP+ + H2O <=> 2-Oxoglutarate + NADPH + H+ (R00264, EC 1.2.1.3). Catalysed by aldehyde dehydrogenase (NAD+): PITG_01253, PITG_10940, PITG_11229, PITG_11605, PITG_18012.
* O-Phospho-L-serine <=> L-Serine. O-Phospho-L-serine + H2O <=> L-Serine + Orthophosphate (R00582, EC 3.1.3.3). Catalysed by phosphoserine phosphatase: PITG_00166.
* Phenylpyruvate <=> L-Phenylalanine. L-Phenylalanine + 2-Oxoglutarate <=> Phenylpyruvate + L-Glutamate (R00694, EC 2.6.1.1, 2.6.1.5, 2.6.1.9). Catalysed by tyrosine aminotransferase: PITG_03427; histidinol-phosphate aminotransferase: PITG_03620; aspartate aminotransferase, mitochondrial: PITG_02256; bifunctional aspartate aminotransferase and glutamate/aspartate-prephenate aminotransferase: PITG_01188, PITG_01195.
* L-Glutamate 5-semialdehyde <=> L-Glutamate. L-Glutamate 5-semialdehyde + NADP+ + H2O <=> L-Glutamate + NADPH + H+ (R13148, EC 1.2.1.88). Catalysed by 1-pyrroline-5-carboxylate dehydrogenase: PITG_00034.
* O-Acetyl-L-serine + Hydrogen sulfide <=> L-Cysteine. O-Acetyl-L-serine + Hydrogen sulfide <=> L-Cysteine + Acetate (R00897, EC 2.5.1.47). Catalysed by cysteine synthase: PITG_06265, PITG_06267, PITG_12725, PITG_12727, PITG_22764.
* D-Glucose 1-phosphate <=> D-Glucose 6-phosphate (R08639, EC 5.4.2.2). Catalysed by phosphoglucomutase: PITG_18414, PITG_19174.
* beta-L-Arabinose 1-phosphate <=> UDP-L-arabinose. UTP + beta-L-Arabinose 1-phosphate <=> Diphosphate + UDP-L-arabinose (R03077, EC 2.7.7.64). Catalysed by UDP-sugar pyrophosphorylase: PITG_10315.
* Hexadecanoic acid <=> Palmitoyl-CoA. ATP + Hexadecanoic acid + CoA <=> AMP + Palmitoyl-CoA + Diphosphate (R01280, EC 6.2.1.3). Catalysed by long-chain-fatty-acid---CoA ligase: PITG_01295, PITG_06566, PITG_06570, PITG_06574, PITG_06627, PITG_11655, PITG_11656; long-chain-fatty-acid---CoA ligase: PITG_02000, PITG_08744.
* Ubiquinone + NADH + H+ => Ubiquinol + NAD+. Ubiquinone + NADH + H+ + 4 H+ <=> Ubiquinol + NAD+ + 4 H+ (R11945, EC 7.1.1.2). Catalysed by NADH-ubiquinone oxidoreductase chain 2: PITG_23229; NADH dehydrogenase (ubiquinone) Fe-S protein 7: PITG_09015, PITG_09016, PITG_09031, PITG_09032; NADH dehydrogenase (ubiquinone) Fe-S protein 8: PITG_14612; NADH dehydrogenase (ubiquinone) flavoprotein 1: PITG_06815; NADH dehydrogenase (ubiquinone) flavoprotein 2: PITG_13683.
* Ubiquinone + Succinate <=> Ubiquinol + Fumarate (R13223, EC 1.3.5.1). Catalysed by succinate dehydrogenase (ubiquinone) flavoprotein subunit: PITG_18354; succinate dehydrogenase (ubiquinone) iron-sulfur subunit: PITG_10951.
* D-Ribose 5-phosphate <=> 5-Phospho-alpha-D-ribose 1-diphosphate. ATP + D-Ribose 5-phosphate <=> AMP + 5-Phospho-alpha-D-ribose 1-diphosphate (R01049, EC 2.7.6.1). Catalysed by ribose-phosphate pyrophosphokinase: PITG_05551, PITG_09817, PITG_21397.
* (Glc)3 (GlcNAc)2 (Man)9 (PP-Dol)1 + Protein asparagine <=> Dolichyl diphosphate + (Glc)3 (GlcNAc)2 (Man)9 (Asn)1. Protein asparagine + G00008 <=> Dolichyl diphosphate + G00009 (R05976, EC 2.4.99.18). Catalysed by dolichyl-diphosphooligosaccharide---protein glycosyltransferase: PITG_00632, PITG_04610; dolichyl-diphosphooligosaccharide---protein glycosyltransferase subunit 1 (ribophorin I): PITG_18053; dolichyl-diphosphooligosaccharide---protein glycosyltransferase subunit 2 (ribophorin II): PITG_16366; dolichyl-diphosphooligosaccharide---protein glycosyltransferase subunit DAD1/OST2: PITG_12881; dolichyl-diphosphooligosaccharide---protein glycosyltransferase subunit DDOST/WBP1: PITG_19557.
* D-Ribose 5-phosphate + D-Glyceraldehyde 3-phosphate + L-Glutamine <=> Pyridoxal phosphate. D-Ribose 5-phosphate + D-Glyceraldehyde 3-phosphate + L-Glutamine <=> Pyridoxal phosphate + L-Glutamate + 3 H2O + Orthophosphate (R10089, EC 4.3.3.6). Catalysed by pyridoxal 5'-phosphate synthase pdxS subunit: PITG_00471; pyridoxal 5'-phosphate synthase pdxT subunit: PITG_02136.
* Malonyl-[acyl-carrier protein] + Hexadecanoyl-[acp] <=> 3-Oxostearoyl-[acp]. Hexadecanoyl-[acp] + Malonyl-[acyl-carrier protein] <=> 3-Oxostearoyl-[acp] + Acyl-carrier protein + CO2 (R07762, EC 2.3.1.179, 2.3.1.199). Catalysed by 3-oxoacyl-[acyl-carrier-protein] synthase II: PITG_00300; elongation of very long chain fatty acids protein 6: PITG_01411.
* Hexadecanoic acid <=> Palmitoyl-CoA. Palmitoyl-CoA + H2O <=> CoA + Hexadecanoic acid (R01274, EC 3.1.2.22). Catalysed by palmitoyl-protein thioesterase: PITG_01572, PITG_01695, PITG_04057, PITG_05400, PITG_05401, PITG_07029, PITG_17948.
* Retinol <=> Retinal. Retinol + NAD+ <=> Retinal + NADH + H+ (R02124, EC 1.1.1.1). Catalysed by S-(hydroxymethyl)glutathione dehydrogenase / alcohol dehydrogenase: PITG_05373; alcohol dehydrogenase, propanol-preferring: PITG_10290, PITG_10292, PITG_10293, PITG_11293, PITG_11294, PITG_11295.
* CoA <=> Acyl-carrier protein. CoA + Apo-[acyl-carrier protein] <=> Adenosine 3',5'-bisphosphate + Acyl-carrier protein (R01625, EC 2.7.8.7, 2.7.8.-). Catalysed by holo-[acyl-carrier protein] synthase: PITG_16806; 4'-phosphopantetheinyl transferase: PITG_09797.
* Acetyl-CoA <=> Malonyl-CoA. Malonyl-CoA <=> Acetyl-CoA + CO2 (R00233, EC 4.1.1.9). Catalysed by malonyl-CoA decarboxylase: PITG_07145, PITG_17071.
* Malonyl-CoA <=> Very-long-chain 3-oxoacyl-CoA. Very-long-chain acyl-CoA + Malonyl-CoA <=> Very-long-chain 3-oxoacyl-CoA + CO2 + CoA (R10825, EC 2.3.1.199). Catalysed by elongation of very long chain fatty acids protein 6: PITG_01411; elongation of very long chain fatty acids protein 4: PITG_13178, PITG_16760, PITG_16761.
* Acetoacetyl-CoA <=> Acetoacetate. Succinyl-CoA + Acetoacetate <=> Succinate + Acetoacetyl-CoA (R00410, EC 2.8.3.5). Catalysed by 3-oxoacid CoA-transferase: PITG_10573, PITG_21128.
* Episterol <=> 5,7,24(28)-Ergostatrienol. Episterol + 2 Ferrocytochrome b5 + Oxygen + 2 H+ <=> 5,7,24(28)-Ergostatrienol + 2 Ferricytochrome b5 + 2 H2O (R07505). Catalysed by Delta7-sterol 5-desaturase: PITG_21426.
* Carnosine <=> beta-Alanyl-N(pi)-methyl-L-histidine. S-Adenosyl-L-methionine + Carnosine <=> S-Adenosyl-L-homocysteine + beta-Alanyl-N(pi)-methyl-L-histidine (R02144, EC 2.1.1.22). Catalysed by carnosine N-methyltransferase: PITG_08675.
* 3-Oxopropanoate <=> beta-Alanine. beta-Alanine + 2-Oxoglutarate <=> 3-Oxopropanoate + L-Glutamate (R00908, EC 2.6.1.19). Catalysed by 4-aminobutyrate aminotransferase: PITG_00623; 4-aminobutyrate aminotransferase / (S)-3-amino-2-methylpropionate transaminase: PITG_05225.
* Propanoyl-CoA <=> (S)-Methylmalonyl-CoA. (S)-Methylmalonyl-CoA <=> Propanoyl-CoA + CO2 (R00923, EC 4.1.1.-). Catalysed by ethylmalonyl-CoA/methylmalonyl-CoA decarboxylase: PITG_03865.
* Methylmalonate <=> (R)-Methylmalonyl-CoA. Methylmalonate + CoA + ATP <=> (R)-Methylmalonyl-CoA + AMP + Diphosphate (R03383, EC 6.2.1.-). Catalysed by malonyl-CoA/methylmalonyl-CoA synthetase: PITG_15496.
* Propanoyl-CoA <=> 2-Methylacetoacetyl-CoA. Propanoyl-CoA + Acetyl-CoA <=> CoA + 2-Methylacetoacetyl-CoA (R00927, EC 2.3.1.16). Catalysed by acetyl-CoA acyltransferase 2: PITG_07197; acetyl-CoA acyltransferase: PITG_01208; acetyl-CoA acyltransferase 1: PITG_07953.
* Propanoyl-CoA <=> Enzyme N6-(S-propyldihydrolipoyl)lysine. Propanoyl-CoA + Enzyme N6-(dihydrolipoyl)lysine <=> CoA + Enzyme N6-(S-propyldihydrolipoyl)lysine (R10998, EC 2.3.1.168). Catalysed by 2-oxoisovalerate dehydrogenase E2 component (dihydrolipoyl transacylase): PITG_00453.
* 2-Oxoglutaramate <=> 2-Oxoglutarate. 2-Oxoglutaramate + H2O <=> 2-Oxoglutarate + Ammonia (R00269, EC 3.5.1.3). Catalysed by omega-amidase: PITG_05539.
* 2-Oxoglutarate <=> L-Glutamate. 2 L-Glutamate + NADP+ <=> L-Glutamine + 2-Oxoglutarate + NADPH + H+ (R00114, EC 1.4.1.13). Catalysed by glutamate synthase (NADPH) small chain: PITG_07380.
* L-Glutamate <=> (S)-1-Pyrroline-5-carboxylate. (S)-1-Pyrroline-5-carboxylate + NAD+ + 2 H2O <=> L-Glutamate + NADH + H+ (R00707, EC 1.2.1.88). Catalysed by 1-pyrroline-5-carboxylate dehydrogenase: PITG_00034.
* 2-Oxoglutarate <=> L-Glutamate. L-Glutamate + NAD+ + H2O <=> 2-Oxoglutarate + Ammonia + NADH + H+ (R00243, EC 1.4.1.2). Catalysed by glutamate dehydrogenase: PITG_08802, PITG_11116, PITG_11926.
* Glycine + 2-Oxoglutarate <=> Glyoxylate + L-Glutamate. Glycine + H2O + Oxygen <=> Glyoxylate + Ammonia + Hydrogen peroxide (R00366, EC 1.4.3.3). Catalysed by D-amino-acid oxidase: PITG_08110, PITG_08125.
* Glyoxylate <=> Glycolate. Glycolate + NADP+ <=> Glyoxylate + NADPH + H+ (R00465, EC 1.1.1.79). Catalysed by glyoxylate/hydroxypyruvate reductase: PITG_04031, PITG_21053.
* (4R)-4-Hydroxy-2-oxoglutarate <=> L-erythro-4-Hydroxyglutamate. L-erythro-4-Hydroxyglutamate + 2-Oxoglutarate <=> (4R)-4-Hydroxy-2-oxoglutarate + L-Glutamate (R05052, EC 2.6.1.1). Catalysed by aspartate aminotransferase, mitochondrial: PITG_02256.
* L-erythro-4-Hydroxyglutamate <=> L-1-Pyrroline-3-hydroxy-5-carboxylate. L-1-Pyrroline-3-hydroxy-5-carboxylate + NAD+ + 2 H2O <=> L-erythro-4-Hydroxyglutamate + NADH + H+ (R04444, EC 1.2.1.88). Catalysed by 1-pyrroline-5-carboxylate dehydrogenase: PITG_00034.
* L-erythro-4-Hydroxyglutamate <=> L-1-Pyrroline-3-hydroxy-5-carboxylate. L-1-Pyrroline-3-hydroxy-5-carboxylate + NADP+ + 2 H2O <=> L-erythro-4-Hydroxyglutamate + NADPH + H+ (R04445, EC 1.2.1.88). Catalysed by 1-pyrroline-5-carboxylate dehydrogenase: PITG_00034.
* L-erythro-4-Hydroxyglutamate <=> L-4-Hydroxyglutamate semialdehyde. L-erythro-4-Hydroxyglutamate + NADH + H+ <=> L-4-Hydroxyglutamate semialdehyde + NAD+ + H2O (R05051, EC 1.2.1.88). Catalysed by 1-pyrroline-5-carboxylate dehydrogenase: PITG_00034.
* L-Serine + Glyoxylate <=> Glycine + Hydroxypyruvate. L-Serine + Pyruvate <=> Hydroxypyruvate + L-Alanine (R00585, EC 2.6.1.51). Catalysed by alanine-glyoxylate transaminase / serine-glyoxylate transaminase / serine-pyruvate transaminase: PITG_11474.
* Pyridoxine <=> Pyridoxine phosphate. ATP + Pyridoxine <=> ADP + Pyridoxine phosphate (R01909, EC 2.7.1.35). Catalysed by pyridoxine kinase: PITG_17330.
* Glycine <=> L-2-Amino-3-oxobutanoic acid. Acetyl-CoA + Glycine <=> CoA + L-2-Amino-3-oxobutanoic acid (R00371, EC 2.3.1.29). Catalysed by glycine C-acetyltransferase: PITG_03685.
* L-Threonine <=> L-2-Amino-3-oxobutanoic acid. L-Threonine + NAD+ <=> L-2-Amino-3-oxobutanoic acid + NADH + H+ (R01465, EC 1.1.1.103). Catalysed by threonine 3-dehydrogenase: PITG_05140.
* D-Aspartate <=> Oxaloacetate. D-Aspartate + H2O + Oxygen <=> Oxaloacetate + Ammonia + Hydrogen peroxide (R00359, EC 1.4.3.1). Catalysed by D-aspartate oxidase: PITG_08135.
* Acetate <=> Acetyl adenylate. ATP + Acetate <=> Diphosphate + Acetyl adenylate (R00316, EC 6.2.1.1). Catalysed by acetyl-CoA synthetase: PITG_00719, PITG_00720, PITG_00721.
* Acetyl adenylate <=> Acetyl-CoA. Acetyl adenylate + CoA <=> AMP + Acetyl-CoA (R00236, EC 6.2.1.1). Catalysed by acetyl-CoA synthetase: PITG_00719, PITG_00720, PITG_00721.
* Acetaldehyde <=> Acetate. Acetaldehyde + NAD+ + H2O <=> Acetate + NADH + H+ (R00710, EC 1.2.1.3). Catalysed by aldehyde dehydrogenase (NAD+): PITG_01253, PITG_10940, PITG_11229, PITG_11605, PITG_18012; aldehyde dehydrogenase family 7 member A1: PITG_05462.
* Pyruvate <=> Acetyl-CoA. Pyruvate + CoA + NAD+ <=> Acetyl-CoA + CO2 + NADH + H+ (R00209, EC 1.2.1.104). Catalysed by pyruvate dehydrogenase E1 component subunit alpha: PITG_03277; pyruvate dehydrogenase E1 component subunit beta: PITG_19161; dihydrolipoyl dehydrogenase: PITG_15359, PITG_18935; pyruvate dehydrogenase E2 component (dihydrolipoyllysine-residue acetyltransferase): PITG_06108, PITG_11929.
* Pyruvate <=> (R)-Lactate. (R)-Lactate + NAD+ <=> Pyruvate + NADH + H+ (R00704, EC 1.1.1.28). Catalysed by D-lactate dehydrogenase: PITG_01408.
* Pyruvate <=> L-Cysteine. L-Cysteine + H2O <=> Hydrogen sulfide + Pyruvate + Ammonia (R00782, EC 4.4.1.1, 4.4.1.13). Catalysed by kynurenine---oxoglutarate transaminase / cysteine-S-conjugate beta-lyase / glutamine---phenylpyruvate transaminase: PITG_03678, PITG_10590; cystathionine gamma-lyase: PITG_08445; cysteine-S-conjugate beta-lyase: PITG_13402.
* L-Cystine <=> Thiocysteine. L-Cystine + H2O <=> Pyruvate + Ammonia + Thiocysteine (R02408, EC 4.4.1.1, 4.4.1.13). Catalysed by kynurenine---oxoglutarate transaminase / cysteine-S-conjugate beta-lyase / glutamine---phenylpyruvate transaminase: PITG_03678, PITG_10590; cystathionine gamma-lyase: PITG_08445; cysteine-S-conjugate beta-lyase: PITG_13402.
* L-Cysteate <=> 3-Sulfopyruvate. L-Cysteate + 2-Oxoglutarate <=> 3-Sulfopyruvate + L-Glutamate (R02433, EC 2.6.1.1). Catalysed by aspartate aminotransferase, mitochondrial: PITG_02256.
* Pyruvate <=> Mercaptopyruvate. Mercaptopyruvate + Thioredoxin <=> Hydrogen sulfide + Pyruvate + Thioredoxin disulfide (R03105, EC 2.8.1.2). Catalysed by thiosulfate/3-mercaptopyruvate sulfurtransferase: PITG_19737.
* D-Cysteine <=> Pyruvate. D-Cysteine + H2O <=> Hydrogen sulfide + Ammonia + Pyruvate (R01874, EC 4.4.1.15). Catalysed by D-cysteine desulfhydrase: PITG_03814, PITG_21174.
* 3-Sulfinylpyruvate <=> 3-Sulfino-L-alanine. 3-Sulfino-L-alanine + 2-Oxoglutarate <=> 3-Sulfinylpyruvate + L-Glutamate (R02619, EC 2.6.1.1). Catalysed by aspartate aminotransferase, mitochondrial: PITG_02256.
* 3-Sulfino-L-alanine <=> L-Cysteine. L-Cysteine + Oxygen <=> 3-Sulfino-L-alanine (R00893, EC 1.13.11.20). Catalysed by cysteine dioxygenase: PITG_02767.
* L-Cysteine + [Enzyme]-cysteine <=> [Enzyme]-S-sulfanylcysteine. [Enzyme]-cysteine + L-Cysteine <=> [Enzyme]-S-sulfanylcysteine + L-Alanine (R07460, EC 2.8.1.7). Catalysed by cysteine desulfurase: PITG_15057.
* 3-Sulfino-L-alanine <=> Hypotaurine. 3-Sulfino-L-alanine <=> Hypotaurine + CO2 (R02466, EC 4.1.1.15). Catalysed by glutamate decarboxylase: PITG_02594.
* Taurine <=> L-Cysteate. L-Cysteate <=> Taurine + CO2 (R01682, EC 4.1.1.15). Catalysed by glutamate decarboxylase: PITG_02594.
* Mercaptopyruvate <=> L-Cysteine. L-Cysteine + 2-Oxoglutarate <=> Mercaptopyruvate + Glutamate (R00896, EC 2.6.1.1). Catalysed by aspartate aminotransferase, mitochondrial: PITG_02256.
* Phosphoenolpyruvate <=> Pyruvate. Nucleoside triphosphate + Pyruvate <=> NDP + Phosphoenolpyruvate (R02320, EC 2.7.1.40). Catalysed by pyruvate kinase: PITG_02757, PITG_07405, PITG_09393, PITG_09394, PITG_09400.
* 2-Oxoglutarate <=> Succinyl-CoA. 2-Oxoglutarate + CoA + NAD+ <=> Succinyl-CoA + CO2 + NADH + H+ (R08549, EC 1.2.1.105). Catalysed by 2-oxoglutarate dehydrogenase E1 component: PITG_16966, PITG_19191; dihydrolipoyl dehydrogenase: PITG_15359, PITG_18935; 2-oxoglutarate dehydrogenase E2 component (dihydrolipoamide succinyltransferase): PITG_15705, PITG_22743.
* 5'-Methylthioadenosine <=> 5'-S-Methyl-5'-thioinosine. 5'-Methylthioadenosine + H2O <=> 5'-S-Methyl-5'-thioinosine + Ammonia (R09660, EC 3.5.4.31). Catalysed by 5-methylthioadenosine/S-adenosylhomocysteine deaminase: PITG_03605, PITG_08142.
* 2-Methylpropanoyl-CoA <=> 2-Methylprop-2-enoyl-CoA. 2-Methylpropanoyl-CoA + Acceptor <=> 2-Methylprop-2-enoyl-CoA + Reduced acceptor (R02661, EC 1.3.8.1, 1.3.8.5, 1.3.8.7). Catalysed by butyryl-CoA dehydrogenase: PITG_16477; acyl-CoA dehydrogenase: PITG_09848, PITG_16478; short-chain 2-methylacyl-CoA dehydrogenase: PITG_06732, PITG_15615.
* 2-Methylprop-2-enoyl-CoA <=> (S)-3-Hydroxyisobutyryl-CoA. 2-Methylprop-2-enoyl-CoA + H2O <=> (S)-3-Hydroxyisobutyryl-CoA (R04224, EC 4.2.1.17). Catalysed by enoyl-CoA hydratase: PITG_17406; enoyl-CoA hydratase / long-chain 3-hydroxyacyl-CoA dehydrogenase: PITG_06693.
* (S)-3-Hydroxyisobutyryl-CoA <=> (S)-3-Hydroxyisobutyrate. (S)-3-Hydroxyisobutyryl-CoA + H2O <=> CoA + (S)-3-Hydroxyisobutyrate (R05064, EC 3.1.2.4). Catalysed by 3-hydroxyisobutyryl-CoA hydrolase: PITG_02112.
* (S)-3-Hydroxyisobutyrate <=> (S)-Methylmalonate semialdehyde. (S)-3-Hydroxyisobutyrate + NAD+ <=> (S)-Methylmalonate semialdehyde + NADH + H+ (R05066, EC 1.1.1.31). Catalysed by 3-hydroxyisobutyrate dehydrogenase: PITG_00912, PITG_00913, PITG_17998, PITG_17999.
* (S)-Methylmalonate semialdehyde <=> Propanoyl-CoA. (S)-Methylmalonate semialdehyde + CoA + NAD+ <=> Propanoyl-CoA + CO2 + NADH + H+ (R00935, EC 1.2.1.27). Catalysed by malonate-semialdehyde dehydrogenase (acetylating) / methylmalonate-semialdehyde dehydrogenase: PITG_16005.
* (S)-Methylmalonate semialdehyde <=> Methylmalonate. (S)-Methylmalonate semialdehyde + NAD+ + H2O <=> Methylmalonate + NADH + H+ (R03869, EC 1.2.1.3). Catalysed by aldehyde dehydrogenase (NAD+): PITG_01253, PITG_10940, PITG_11229, PITG_11605, PITG_18012; aldehyde dehydrogenase family 7 member A1: PITG_05462.
* (S)-Methylmalonate semialdehyde <=> L-3-Aminoisobutanoate. L-3-Aminoisobutanoate + 2-Oxoglutarate <=> (S)-Methylmalonate semialdehyde + L-Glutamate (R04188, EC 2.6.1.22). Catalysed by 4-aminobutyrate aminotransferase / (S)-3-amino-2-methylpropionate transaminase: PITG_05225.
* 2-Methylpropanoyl-CoA <=> [Dihydrolipoyllysine-residue (2-methylpropanoyl)transferase] S-(2-methylpropanoyl)dihydrolipoyllysine. 2-Methylpropanoyl-CoA + Enzyme N6-(dihydrolipoyl)lysine <=> CoA + [Dihydrolipoyllysine-residue (2-methylpropanoyl)transferase] S-(2-methylpropanoyl)dihydrolipoyllysine (R02662, EC 2.3.1.168). Catalysed by 2-oxoisovalerate dehydrogenase E2 component (dihydrolipoyl transacylase): PITG_00453.
* (9Z,12Z,15Z)-Octadecatrienoic acid <=> Phosphatidylcholine. Phosphatidylcholine + H2O <=> 1-Acyl-sn-glycero-3-phosphocholine + (9Z,12Z,15Z)-Octadecatrienoic acid (R07859, EC 3.1.1.4). Catalysed by secretory phospholipase A2: PITG_07638, PITG_14669; TAG lipase / steryl ester hydrolase / phospholipase A2 / LPA acyltransferase: PITG_02766, PITG_03002, PITG_09954, PITG_19790.
* Phosphatidylcholine <=> Phosphatidate. Phosphatidylcholine + H2O <=> Phosphatidate + Choline (R01310, EC 3.1.4.4). Catalysed by phospholipase D1/2: PITG_00284, PITG_00923, PITG_03651, PITG_06994, PITG_10563, PITG_10568, PITG_10572, PITG_12806, PITG_21129, PITG_22809; phospholipase D3/4: PITG_18185.
